Glycine, serine, alanine, and threonine metabolism in Acinetobacter baumannii OIFC047
Subsystem of AGORA2 Acinetobacter baumannii OIFC047, a genome-scale metabolic model of Acinetobacter baumannii OIFC047, version 2.01. It holds 21 reactions and 24 genes.

- ammonioacetone + H2O + O2 -> Hydrogen peroxide + methylglyoxal + Ammonium in the cytosol. Aminoacetone:Oxygen Oxidoreductase (Deaminating) (Flavin-Containing) (EC 1.4.3.21, 1.4.3.4, 1.4.3.6), encoded by ACIN5047_RS13520.
- L-aspartate + ATP -> 4-Phospho-L-aspartate + ADP in the cytosol. aspartate kinase, irreversible, encoded by 903933.3.1160.peg.
- L-Aspartate 4-semialdehyde + NADP+ + phosphate <-> 4-Phospho-L-aspartate + H+ + NADPH in the cytosol. aspartate-semialdehyde dehydrogenase (EC 1.2.1.11), encoded by 903933.3.1371_2.peg.
- Choline + NAD+ -> betaine aldehyde + H+ + NADH in the cytosol. choline dehydrogenase (EC 1.1.1.-, 1.1.1.1), encoded by ACIN5047_RS06035.
- betaine aldehyde + H2O + NAD+ -> glycine betaine + 2 H+ + NADH in the cytosol. betaine-aldehyde dehydrogenase (EC 1.2.1.8), encoded by ACIN5047_RS06040.
- betaine aldehyde + H2O + NADP+ -> glycine betaine + 2 H+ + NADPH in the cytosol. betaine-aldehyde dehydrogenase (EC 1.2.1.8), encoded by ACIN5047_RS06040.
- O2 + D-proline -> 1-pyrroline-2-carboxylate + Hydrogen peroxide + H+ in the cytosol. pro-D[c]:oxygen oxidoreductase (deaminating) (EC 1.4.3.3), encoded by ACIN5047_RS08090.
- S-Aminomethyldihydrolipoylprotein + 5,6,7,8-Tetrahydrofolate -> Dihydrolipolprotein + 5,10-Methylenetetrahydrofolate + Ammonium in the cytosol. glycine cleavage complex (EC 2.1.2.10), encoded by unknown gene and ACIN5047_RS12925.
- Dihydrolipolprotein + NAD+ -> H+ + Lipoylprotein + NADH in the cytosol. glycine-cleavage complex (EC 1.8.1.4), encoded by (ACIN5047_RS12925 and unknown genes and ACIN5047_RS12925 and unknown gene).
- L-serine + 5,6,7,8-Tetrahydrofolate <-> Glycine + H2O + 5,10-Methylenetetrahydrofolate in the cytosol. Glycine Hydroxymethyltransferase, Reversible (EC 2.1.2.1), encoded by 903933.3.2339.peg.
- H+ + 3-hydroxypyruvate + NADH <-> D-glycerate + NAD+ in the cytosol. glycerate dehydrogenase (EC 1.1.1.29), encoded by ACIN5047_RS15505.
- H+ + 3-hydroxypyruvate + NADPH <-> D-glycerate + NADP+ in the cytosol. Glycerate dehydrogenase (NADP) (EC 1.1.1.79, 1.1.1.81), encoded by ACIN5047_RS15505.
- L-homoserine + NAD+ <-> L-Aspartate 4-semialdehyde + H+ + NADH in the cytosol. homoserine dehydrogenase (NADH) (EC 1.1.1.3), encoded by 903933.3.1597.peg or 903933.3.3329.peg.
- L-homoserine + NADP+ <-> L-Aspartate 4-semialdehyde + H+ + NADPH in the cytosol. homoserine dehydrogenase (NADPH) (EC 1.1.1.3), encoded by 903933.3.1597.peg or 903933.3.3329.peg.
- ATP + L-homoserine -> ADP + H+ + O-phosphonato-L-homoserine(2-) in the cytosol. homoserine kinase (EC 2.7.1.39), encoded by 903933.3.2846_6.peg.
- H2O + O-phosphonato-L-homoserine(2-) -> phosphate + L-threonine in the cytosol. Threonine Synthase (EC 4.2.3.1), encoded by 903933.3.3330.peg.
- L-threonine -> 2-Oxobutanoate + Ammonium in the cytosol. L-Threonine Deaminase (EC 4.3.1.19), encoded by 903933.3.2435_2.peg or 903933.3.3034_1.peg or 903933.3.628_2.peg.
- 3-Phospho-D-glycerate + NAD+ <-> 3-phosphonatooxypyruvate(3-) + H+ + NADH in the cytosol. 3-Phospho-D-glycerateNAD+ 2-oxidoreductase (EC 1.1.1.95), encoded by 903933.3.2936.peg.
- 3-phosphonatooxypyruvate(3-) + L-glutamate -> 2-Oxoglutarate + O-Phospho-L-serine in the cytosol. Phosphoserine Transaminase (EC 2.6.1.52), encoded by 903933.3.2621_2.peg.
- H2O + O-Phospho-L-serine -> phosphate + L-serine in the cytosol. Phosphoserine Phosphatase (L-Serine) (EC 3.1.3.3), encoded by 903933.3.116_4.peg or 903933.3.1354_4.peg or 903933.3.2532_4.peg or 903933.3.3146_4.peg or 903933.3.646_4.peg.
- D-serine -> Ammonium + Pyruvate in the cytosol. d_Serine deaminase (EC 4.3.1.18), encoded by ACIN5047_RS05545.